gluconeogenesis III in Roseburia intestinalis
Subsystem of Generated by homology with MetaCyc database (JunGeng/Microbiota-D3), a genome-scale metabolic model of Roseburia intestinalis. It holds 7 reactions and 8 genes.

reaction | equation | compartment | EC | gene rule | PMID
fructose-bisphosphate aldolase;fructose-1,6-bisphosphate aldolase;D-fructose-1,6-bisphosphate D-glyceraldehyde-3-phosphate-lyase (glycerone-phosphate-forming);fructose bisphosphate aldolase;D-fructose 1,6-bisphosphate aldolase | beta-D-fructose 1,6-bisphosphate <-> glycerone phosphate + D-glyceraldehyde 3-phosphate | system | 4.1.2.13 | WP_006855227.1 | -
triose phosphate isomerase;D-glyceraldehyde-3-phosphate aldose-ketose-isomerase;triosephosphate isomerase;triose-phosphate isomerase | D-glyceraldehyde 3-phosphate <-> glycerone phosphate | system | 5.3.1.1 | WP_006858104.1 | -
glyceraldehyde-3-phosphate dehydrogenase;NAD-dependent glyceraldehyde-3-phosphate dehydrogenase;NAD+-dependent glyceraldehyde-3-phosphate dehydrogenase;glyceraldehyde 3-phosphate dehydrogenase | D-glyceraldehyde 3-phosphate + NAD+ + phosphate <-> 3-phospho-D-glyceroyl-phosphate + NADH + H+ | system | 1.2.1.12 | WP_006858106.1 | -
phosphoglycerate kinase;3-phosphoglycerate kinase | ATP + 3-phospho-D-glycerate <-> ADP + 3-phospho-D-glyceroyl-phosphate | system | 2.7.2.3 | WP_006858105.1 | -
enolase;phosphoglycerate enolase;phosphopyruvate hydratase | 2-phospho-D-glycerate <-> phosphoenolpyruvate + H2O | system | 4.2.1.11 | WP_006858132.1 or WP_015560170.1 | -
pyruvate carboxylase | ATP + hydrogencarbonate + pyruvate -> ADP + oxaloacetate + H+ + phosphate | system | 6.4.1.1 | WP_006858046.1 | -
phosphohexose isomerase;phosphoglucose isomerase;glucose-6-phosphate isomerase;Glucose-6-phosphate isomerase;glucose 6-phosphate isomerase | D-glucose-6-phosphate <-> beta-D-fructofuranose 6-phosphate | system | 5.3.1.9 | WP_044999084.1 | -